One subsystem of The Consensus Genome-Scale Metabolic Model of Yeast (hongzhonglu/digital_cell_course), a genome-scale metabolic model of Saccharomyces cerevisiae S288C: 4 reactions and 3 genes.

- D-mannose 1-phosphate + GTP + H+ -> diphosphate + GDP-alpha-D-mannose in the cytoplasm. mannose-1-phosphate guanylyltransferase (EC 2.7.7.13), encoded by PSA1.
- D-mannose 1-phosphate <-> D-mannose 6-phosphate in the cytoplasm. phosphomannomutase (EC 5.4.2.8), encoded by SEC53.
- D-mannose 6-phosphate <-> D-fructose 6-phosphate in the cytoplasm. mannose-6-phosphate isomerase (EC 5.3.1.8), encoded by PMI40. alternative MetaNetX ID MNXR124423 (PR #220)
- ATP + D-fructose 1-phosphate -> ADP + D-fructose 1,6-bisphosphate + H+ in the cytoplasm. fructose-1-phosphate kinase, no gene assigned.

Genes: PSA1, PMI40, SEC53

Subsystem: Fructose and mannose metabolism